alaninedegradationII(toD-lactate), alaninebiosynthesisII in an organism or community that the file does not name
Subsystem of PlantCoreMetabolism v2.1.0 (corihart/Thesis_code), a genome-scale metabolic model of an organism or community that the file does not name. It holds 3 reactions.

1. ALANINE-AMINOTRANSFERASE-RXN:Alanine aminotransferase (ALANINE_AMINOTRANSFERASE_RXN_m), EC 2.6.1.2
   L-ALPHA-ALANINE + 2-KETOGLUTARATE <=> Pyruvate + L-Glutamate + 0.12 H+  (mitochondrion)

2. ALANINE-AMINOTRANSFERASE-RXN:Alanine aminotransferase (ALANINE_AMINOTRANSFERASE_RXN_x), EC 2.6.1.2
   L-ALPHA-ALANINE + 2-KETOGLUTARATE <=> Pyruvate + L-Glutamate  (peroxisome)

3. ALANINE-AMINOTRANSFERASE-RXN:Alanine aminotransferase (ALANINE_AMINOTRANSFERASE_RXN_c), EC 2.6.1.2
   L-ALPHA-ALANINE + 2-KETOGLUTARATE <=> Pyruvate + L-Glutamate  (cytoplasm)